AGORA2 Escherichia coli 97 0264: Fatty acid synthesis
Organism: Escherichia coli 97 0264
133 reactions and 13 genes.

1. 10-methyl-trans-undec-2-enoyl-ACPNAD+ oxidoreductase (A-specific) (EAR10M11x), EC 1.3.1.9
   10-methyl-trans-undec-2-enoyl-ACP + H+ + NADH => 10-methyl-undecanoyl-ACP + NAD+  (cytosol)
   Genes: EC970264_RS07025

2. 10-methyl-undecanoyl-ACPmalonyl-[acyl-carrier-protein] C-acyltransferase (decarboxylating) (3OAS10M11), EC 2.3.1.41
   10-methyl-undecanoyl-ACP + H+ + Malonyl-[acyl-carrier protein] => 12-methyl-3-oxo-tridecanoyl-ACP + acyl carrier protein + CO2  (cytosol)
   Genes: EC970264_RS08265 and EC970264_RS08245

3. 12-methyl-3-oxo-tridecanoyl-ACPNADP+ oxidoreductase (3OAR12M13), EC 1.1.1.100
   12-methyl-3-oxo-tridecanoyl-ACP + H+ + NADPH <=> 12-methyl-3-hydroxy-tridecanoyl-ACP + NADP+  (cytosol)
   Genes: EC970264_RS12420 or EC970264_RS08255

4. Fatty-acyl-ACP synthase (n-C14:0ACP), reversed (FAS140ACPrev)
   acyl carrier protein + CO2 + H2O + Myristoyl-ACP (n-C14:0ACP) + 2 NADP+ => Dodecanoyl-ACP (n-C12:0ACP) + 3 H+ + Malonyl-[acyl-carrier protein] + 2 NADPH  (cytosol)

5. 3-oxoacyl-[acyl-carrier-protein] synthase (n-C14:0) (3OAS140), EC 2.3.1.41
   Dodecanoyl-ACP (n-C12:0ACP) + H+ + Malonyl-[acyl-carrier protein] => 3-Oxotetradecanoyl-[acyl-carrier protein] + acyl carrier protein + CO2  (cytosol)
   Genes: (EC970264_RS08245 and EC970264_RS08265) or EC970264_RS01860

6. 3-oxoacyl-[acyl-carrier-protein] reductase (n-C14:0) (3OAR140), EC 1.1.1.100
   3-Oxotetradecanoyl-[acyl-carrier protein] + H+ + NADPH <=> (R)-3-Hydroxytetradecanoyl-[acyl-carrier protein] + NADP+  (cytosol)
   Genes: EC970264_RS12420 or EC970264_RS08255

7. 3-hydroxyacyl-[acyl-carrier-protein] dehydratase (n-C14:0) (3HAD140), EC 4.2.1.59
   (R)-3-Hydroxytetradecanoyl-[acyl-carrier protein] => H2O + trans-Tetradec-2-enoyl-[acyl-carrier protein]  (cytosol)

8. enoyl-[acyl-carrier-protein] reductase (NADH) (n-C14:0) (EAR140x), EC 1.3.1.9
   H+ + NADH + trans-Tetradec-2-enoyl-[acyl-carrier protein] => Myristoyl-ACP (n-C14:0ACP) + NAD+  (cytosol)
   Genes: EC970264_RS07025

9. 3-oxoacyl-[acyl-carrier-protein] synthase (n-C16:0) (3OAS160), EC 2.3.1.41
   H+ + Malonyl-[acyl-carrier protein] + Myristoyl-ACP (n-C14:0ACP) => 3-Oxohexadecanoyl-[acyl-carrier protein] + acyl carrier protein + CO2  (cytosol)
   Genes: (EC970264_RS08245 and EC970264_RS08265) or EC970264_RS01860

10. 3-oxoacyl-[acyl-carrier-protein] reductase (n-C16:0) (3OAR160), EC 1.1.1.100
   3-Oxohexadecanoyl-[acyl-carrier protein] + H+ + NADPH <=> R-3-hydroxypalmitoyl-[acyl-carrier protein] + NADP+  (cytosol)
   Genes: EC970264_RS12420 or EC970264_RS08255

11. 3-hydroxyacyl-[acyl-carrier-protein] dehydratase (n-C16:0) (3HAD160), EC 4.2.1.59
   R-3-hydroxypalmitoyl-[acyl-carrier protein] => H2O + trans-Hexadec-2-enoyl-[acyl-carrier protein]  (cytosol)

12. enoyl-[acyl-carrier-protein] reductase (NADH) (n-C16:0) (EAR160x), EC 1.3.1.9
   H+ + NADH + trans-Hexadec-2-enoyl-[acyl-carrier protein] => NAD+ + Palmitoyl-ACP (n-C16:0ACP)  (cytosol)
   Genes: EC970264_RS07025

13. 3-oxoacyl-[acyl-carrier-protein] synthase (n-C18:0) (3OAS180), EC 2.3.1.41
   H+ + Malonyl-[acyl-carrier protein] + Palmitoyl-ACP (n-C16:0ACP) => 3-Oxooctadecanoyl-[acyl-carrier protein] + acyl carrier protein + CO2  (cytosol)
   Genes: EC970264_RS08265 and EC970264_RS08245

14. 3-oxoacyl-[acyl-carrier-protein] reductase (n-C18:0) (3OAR180), EC 1.1.1.100
   3-Oxooctadecanoyl-[acyl-carrier protein] + H+ + NADPH <=> (R)-3-Hydroxyoctadecanoyl-[acyl-carrier protein] + NADP+  (cytosol)
   Genes: EC970264_RS08255 or EC970264_RS12420

15. 3-hydroxyacyl-[acyl-carrier-protein] dehydratase (n-C18:0) (3HAD180), EC 4.2.1.59
   (R)-3-Hydroxyoctadecanoyl-[acyl-carrier protein] => H2O + trans-octadec-2-enoyl-[acyl-carrier protein]  (cytosol)

16. enoyl-[acyl-carrier-protein] reductase (NADH) (n-C18:0) (EAR180x), EC 1.3.1.9
   H+ + NADH + trans-octadec-2-enoyl-[acyl-carrier protein] => NAD+ + Octadecanoyl-ACP (n-C18:0ACP)  (cytosol)
   Genes: EC970264_RS07025

17. 3-oxoacyl-[acyl-carrier-protein] synthase (n-C10:0) (3OAS100), EC 2.3.1.41
   H+ + Malonyl-[acyl-carrier protein] + Octanoyl-ACP (n-C8:0ACP) => 3-Oxodecanoyl-[acyl-carrier protein] + acyl carrier protein + CO2  (cytosol)
   Genes: (EC970264_RS08265 and EC970264_RS08245) or EC970264_RS01860

18. 3-oxoacyl-[acyl-carrier-protein] reductase (n-C10:0) (3OAR100), EC 1.1.1.100
   3-Oxodecanoyl-[acyl-carrier protein] + H+ + NADPH <=> (R)-3-Hydroxydecanoyl-[acyl-carrier protein] + NADP+  (cytosol)
   Genes: EC970264_RS12420 or EC970264_RS08255

19. 3-hydroxyacyl-[acyl-carrier-protein] dehydratase (n-C10:0) (3HAD100), EC 4.2.1.59
   (R)-3-Hydroxydecanoyl-[acyl-carrier protein] => H2O + trans-Dec-2-enoyl-[acyl-carrier protein]  (cytosol)

20. enoyl-[acyl-carrier-protein] reductase (NADH) (n-C10:0) (EAR100x), EC 1.3.1.9
   H+ + NADH + trans-Dec-2-enoyl-[acyl-carrier protein] => Decanoyl-ACP (n-C10:0ACP) + NAD+  (cytosol)
   Genes: EC970264_RS07025

21. 3-oxoacyl-[acyl-carrier-protein] synthase (n-C12:0) (3OAS120), EC 2.3.1.41
   Decanoyl-ACP (n-C10:0ACP) + H+ + Malonyl-[acyl-carrier protein] => 3-Oxododecanoyl-[acyl-carrier protein] + acyl carrier protein + CO2  (cytosol)
   Genes: (EC970264_RS08265 and EC970264_RS08245) or EC970264_RS01860

22. 3-oxoacyl-[acyl-carrier-protein] reductase (n-C12:0) (3OAR120), EC 1.1.1.100
   3-Oxododecanoyl-[acyl-carrier protein] + H+ + NADPH <=> (R)-3-Hydroxydodecanoyl-[acyl-carrier protein] + NADP+  (cytosol)
   Genes: EC970264_RS08255 or EC970264_RS12420

23. 3-hydroxyacyl-[acyl-carrier-protein] dehydratase (n-C12:0) (3HAD120), EC 4.2.1.59
   (R)-3-Hydroxydodecanoyl-[acyl-carrier protein] => H2O + trans-Dodec-2-enoyl-[acyl-carrier protein]  (cytosol)

24. enoyl-[acyl-carrier-protein] reductase (NADH) (n-C12:0) (EAR120x), EC 1.3.1.9
   H+ + NADH + trans-Dodec-2-enoyl-[acyl-carrier protein] => Dodecanoyl-ACP (n-C12:0ACP) + NAD+  (cytosol)
   Genes: EC970264_RS07025

25. 10-methyl-dodecanoyl-ACPmalonyl-[acyl-carrier-protein] C-acyltransferase (decarboxylating) (3OAS10M12), EC 2.3.1.41
   10-methyl-dodecanoyl-ACP + H+ + Malonyl-[acyl-carrier protein] => 12-methyl-3-oxo-tetra-decanoyl-ACP + acyl carrier protein + CO2  (cytosol)
   Genes: EC970264_RS08245 and EC970264_RS08265

26. 12-methyl-3-oxo-tetra-decanoyl-ACPNADP+ oxidoreductase (3OAR12M14), EC 1.1.1.100
   12-methyl-3-oxo-tetra-decanoyl-ACP + H+ + NADPH <=> 12-methyl-3-hydroxy-tetra-decanoyl-ACP + NADP+  (cytosol)
   Genes: EC970264_RS12420 or EC970264_RS08255

27. 12-methyl-3-hydroxy-tetra-decanoyl-ACP hydro-lyase (3HAD12M14), EC 4.2.1.59
   12-methyl-3-hydroxy-tetra-decanoyl-ACP => 12-methyl-trans-tetra-dec-2-enoyl-ACP + H2O  (cytosol)

28. 12-methyl-trans-tetra-dec-2-enoyl-ACPNAD+ oxidoreductase (A-specific) (EAR12M14x), EC 1.3.1.9
   12-methyl-trans-tetra-dec-2-enoyl-ACP + H+ + NADH => 12-methyl-tetra-decanoyl-ACP + NAD+  (cytosol)
   Genes: EC970264_RS07025

29. 12-methyl-tetra-decanoyl-ACPmalonyl-[acyl-carrier-protein] C-acyltransferase (decarboxylating) (3OAS12M14), EC 2.3.1.41
   12-methyl-tetra-decanoyl-ACP + H+ + Malonyl-[acyl-carrier protein] => 14-methyl-3-oxo-hexa-decanoyl-ACP + acyl carrier protein + CO2  (cytosol)
   Genes: EC970264_RS08245 and EC970264_RS08265

30. 14-methyl-3-oxo-hexa-decanoyl-ACPNADP+ oxidoreductase (3OAR14M16), EC 1.1.1.100
   14-methyl-3-oxo-hexa-decanoyl-ACP + H+ + NADPH <=> 14-methyl-3-hydroxy-hexa-decanoyl-ACP + NADP+  (cytosol)
   Genes: EC970264_RS12420 or EC970264_RS08255

31. 14-methyl-3-hydroxy-hexa-decanoyl-ACP hydro-lyase (3HAD14M16), EC 4.2.1.59
   14-methyl-3-hydroxy-hexa-decanoyl-ACP => 14-methyl-trans-hexa-dec-2-enoyl-ACP + H2O  (cytosol)

32. 14-methyl-trans-hexa-dec-2-enoyl-ACPNAD+ oxidoreductase (A-specific) (EAR14M16x), EC 1.3.1.9
   14-methyl-trans-hexa-dec-2-enoyl-ACP + H+ + NADH => 14-methyl-hexa-decanoyl-ACP + NAD+  (cytosol)
   Genes: EC970264_RS07025

33. 11-methyl-dodecanoyl-ACPmalonyl-[acyl-carrier-protein] C-acyltransferase (decarboxylating) (3OAS11M12), EC 2.3.1.41
   11-methyl-dodecanoyl-ACP + H+ + Malonyl-[acyl-carrier protein] => 13-methyl-3-oxo-tetra-decanoyl-ACP + acyl carrier protein + CO2  (cytosol)
   Genes: EC970264_RS08245 and EC970264_RS08265

34. 13-methyl-3-oxo-tetra-decanoyl-ACPNADP+ oxidoreductase (3OAR13M14), EC 1.1.1.100
   13-methyl-3-oxo-tetra-decanoyl-ACP + H+ + NADPH <=> 13-methyl-3-hydroxy-tetra-decanoyl-ACP + NADP+  (cytosol)
   Genes: EC970264_RS08255 or EC970264_RS12420

35. 13-methyl-3-hydroxy-tetra-decanoyl-ACP hydro-lyase (3HAD13M14), EC 4.2.1.59
   13-methyl-3-hydroxy-tetra-decanoyl-ACP => 13-methyl-trans-tetra-dec-2-enoyl-ACP + H2O  (cytosol)

36. 13-methyl-trans-tetra-dec-2-enoyl-ACPNAD+ oxidoreductase (A-specific) (EAR13M14x), EC 1.3.1.9
   13-methyl-trans-tetra-dec-2-enoyl-ACP + H+ + NADH => 13-methyl-tetra-decanoyl-ACP + NAD+  (cytosol)
   Genes: EC970264_RS07025

37. 13-methyl-tetra-decanoyl-ACPmalonyl-[acyl-carrier-protein] C-acyltransferase (decarboxylating) (3OAS13M14), EC 2.3.1.41
   13-methyl-tetra-decanoyl-ACP + H+ + Malonyl-[acyl-carrier protein] => 15-methyl-3-oxo-hexa-decanoyl-ACP + acyl carrier protein + CO2  (cytosol)
   Genes: EC970264_RS08245 and EC970264_RS08265

38. 15-methyl-3-oxo-hexa-decanoyl-ACPNADP+ oxidoreductase (3OAR15M16), EC 1.1.1.100
   15-methyl-3-oxo-hexa-decanoyl-ACP + H+ + NADPH <=> 15-methyl-3-hydroxy-hexa-decanoyl-ACP + NADP+  (cytosol)
   Genes: EC970264_RS12420 or EC970264_RS08255

39. 15-methyl-3-hydroxy-hexa-decanoyl-ACP hydro-lyase (3HAD15M16), EC 4.2.1.59
   15-methyl-3-hydroxy-hexa-decanoyl-ACP => 15-methyl-trans-hexa-dec-2-enoyl-ACP + H2O  (cytosol)

40. 15-methyl-trans-hexa-dec-2-enoyl-ACPNAD+ oxidoreductase (A-specific) (EAR15M16x), EC 1.3.1.9
   15-methyl-trans-hexa-dec-2-enoyl-ACP + H+ + NADH => 15-methyl-hexa-decanoyl-ACP + NAD+  (cytosol)
   Genes: EC970264_RS07025

41. 12-methyl-tridecanoyl-ACPmalonyl-[acyl-carrier-protein] C-acyltransferase (decarboxylating) (3OAS12M13), EC 2.3.1.41
   12-methyl-tridecanoyl-ACP + H+ + Malonyl-[acyl-carrier protein] => 14-methyl-3-oxo-pentadecanoyl-ACP + acyl carrier protein + CO2  (cytosol)
   Genes: EC970264_RS08245 and EC970264_RS08265

42. 14-methyl-3-oxo-pentadecanoyl-ACPNADP+ oxidoreductase (3OAR14M15), EC 1.1.1.100
   14-methyl-3-oxo-pentadecanoyl-ACP + H+ + NADPH <=> 14-methyl-3-hydroxy-pentadecanoyl-ACP + NADP+  (cytosol)
   Genes: EC970264_RS12420 or EC970264_RS08255

43. 2-methylpropionyl-ACPmalonyl-[acyl-carrier-protein] C-acyltransferase (decarboxylating) (3OAS2M3), EC 2.3.1.41
   2-methylpropionyl-ACP,isobutyryl-ACP + H+ + Malonyl-[acyl-carrier protein] => 4-methyl-3-oxo-pentanoyl-ACP + acyl carrier protein + CO2  (cytosol)
   Genes: EC970264_RS08265 and EC970264_RS08245

44. 4-methyl-3-oxo-pentanoyl-ACPNADP+ oxidoreductase (3OAR4M5), EC 1.1.1.100
   4-methyl-3-oxo-pentanoyl-ACP + H+ + NADPH <=> 4-methyl-3-hydroxy-pentanoyl-ACP + NADP+  (cytosol)
   Genes: EC970264_RS12420 or EC970264_RS08255

45. 3-methylbutanoyl-ACPmalonyl-[acyl-carrier-protein] C-acyltransferase (decarboxylating) (3OAS3M4), EC 2.3.1.41
   3-methylbutanoyl-ACP,isovaleryl-ACP + H+ + Malonyl-[acyl-carrier protein] => 5-methyl-3-oxo-hexanoyl-ACP + acyl carrier protein + CO2  (cytosol)
   Genes: EC970264_RS08265 and EC970264_RS08245

46. 5-methyl-3-oxo-hexanoyl-ACPNADP+ oxidoreductase (3OAR5M6), EC 1.1.1.100
   5-methyl-3-oxo-hexanoyl-ACP + H+ + NADPH <=> 5-methyl-3-hydroxy-hexanoyl-ACP + NADP+  (cytosol)
   Genes: EC970264_RS08255 or EC970264_RS12420

47. 5-methyl-3-hydroxy-hexanoyl-ACP hydro-lyase (3HAD5M6), EC 4.2.1.59
   5-methyl-3-hydroxy-hexanoyl-ACP => 5-methyl-trans-hex-2-enoyl-ACP + H2O  (cytosol)

48. 5-methyl-trans-hex-2-enoyl-ACPNAD+ oxidoreductase (A-specific) (EAR5M6x), EC 1.3.1.9
   5-methyl-trans-hex-2-enoyl-ACP + H+ + NADH => 5-methyl-hexanoyl-ACP + NAD+  (cytosol)
   Genes: EC970264_RS07025

49. 5-methyl-hexanoyl-ACPmalonyl-[acyl-carrier-protein] C-acyltransferase (decarboxylating) (3OAS5M6), EC 2.3.1.41
   5-methyl-hexanoyl-ACP + H+ + Malonyl-[acyl-carrier protein] => 7-methyl-3-oxo-octanoyl-ACP + acyl carrier protein + CO2  (cytosol)
   Genes: EC970264_RS08245 and EC970264_RS08265

50. 7-methyl-3-oxo-octanoyl-ACPNADP+ oxidoreductase (3OAR7M8), EC 1.1.1.100
   7-methyl-3-oxo-octanoyl-ACP + H+ + NADPH <=> 7-methyl-3-hydroxy-octanoyl-ACP + NADP+  (cytosol)
   Genes: EC970264_RS08255 or EC970264_RS12420

51. 7-methyl-3-hydroxy-octanoyl-ACP hydro-lyase (3HAD7M8), EC 4.2.1.59
   7-methyl-3-hydroxy-octanoyl-ACP => 7-methyl-trans-oct-2-enoyl-ACP + H2O  (cytosol)

52. 7-methyl-trans-oct-2-enoyl-ACPNAD+ oxidoreductase (A-specific) (EAR7M8x), EC 1.3.1.9
   7-methyl-trans-oct-2-enoyl-ACP + H+ + NADH => 7-methyl-octanoyl-ACP + NAD+  (cytosol)
   Genes: EC970264_RS07025

53. 7-methyl-octanoyl-ACPmalonyl-[acyl-carrier-protein] C-acyltransferase (decarboxylating) (3OAS7M8), EC 2.3.1.41
   7-methyl-octanoyl-ACP + H+ + Malonyl-[acyl-carrier protein] => 9-methyl-3-oxo-decanoyl-ACP + acyl carrier protein + CO2  (cytosol)
   Genes: EC970264_RS08245 and EC970264_RS08265

54. 9-methyl-3-oxo-decanoyl-ACPNADP+ oxidoreductase (3OAR9M10), EC 1.1.1.100
   9-methyl-3-oxo-decanoyl-ACP + H+ + NADPH <=> 9-methyl-3-hydroxy-decanoyl-ACP + NADP+  (cytosol)
   Genes: EC970264_RS08255 or EC970264_RS12420

55. 9-methyl-3-hydroxy-decanoyl-ACP hydro-lyase (3HAD9M10), EC 4.2.1.59
   9-methyl-3-hydroxy-decanoyl-ACP => 9-methyl-trans-dec-2-enoyl-ACP + H2O  (cytosol)

56. 9-methyl-trans-dec-2-enoyl-ACPNAD+ oxidoreductase (A-specific) (EAR9M10x), EC 1.3.1.9
   9-methyl-trans-dec-2-enoyl-ACP + H+ + NADH => 9-methyl-decanoyl-ACP + NAD+  (cytosol)
   Genes: EC970264_RS07025

57. 9-methyl-decanoyl-ACPmalonyl-[acyl-carrier-protein] C-acyltransferase (decarboxylating) (3OAS9M10), EC 2.3.1.41
   9-methyl-decanoyl-ACP + H+ + Malonyl-[acyl-carrier protein] => 11-methyl-3-oxo-dodecanoyl-ACP + acyl carrier protein + CO2  (cytosol)
   Genes: EC970264_RS08265 and EC970264_RS08245

58. 11-methyl-3-oxo-dodecanoyl-ACPNADP+ oxidoreductase (3OAR11M12), EC 1.1.1.100
   11-methyl-3-oxo-dodecanoyl-ACP + H+ + NADPH <=> 11-methyl-3-hydroxy-dodecanoyl-ACP + NADP+  (cytosol)
   Genes: EC970264_RS12420 or EC970264_RS08255

59. 11-methyl-3-hydroxy-dodecanoyl-ACP hydro-lyase (3HAD11M12), EC 4.2.1.59
   11-methyl-3-hydroxy-dodecanoyl-ACP => 11-methyl-trans-dodec-2-enoyl-ACP + H2O  (cytosol)

60. 11-methyl-trans-dodec-2-enoyl-ACPNAD+ oxidoreductase (A-specific) (EAR11M12x), EC 1.3.1.9
   11-methyl-trans-dodec-2-enoyl-ACP + H+ + NADH => 11-methyl-dodecanoyl-ACP + NAD+  (cytosol)
   Genes: EC970264_RS07025

61. 4-methyl-3-oxo-hexanoyl-ACPmalonyl-[acyl-carrier-protein] C-acyltransferase (decarboxylating) (3OAS4M3O6), EC 2.3.1.41
   2-methylbutanoyl-ACP,2-methylbutyryl-ACP + H+ + Malonyl-[acyl-carrier protein] => 4-methyl-3-oxo-hexanoyl-ACP + acyl carrier protein + CO2  (cytosol)
   Genes: EC970264_RS08265 and EC970264_RS08245

62. 4-methyl-3-oxo-hexanoyl-ACPNADP+ oxidoreductase (3OAR4M6), EC 1.1.1.100
   4-methyl-3-oxo-hexanoyl-ACP + H+ + NADPH <=> 4-methyl-3-hydroxy-hexanoyl-ACP + NADP+  (cytosol)
   Genes: EC970264_RS08255 or EC970264_RS12420

63. 4-methyl-3-hydroxy-hexanoyl-ACP hydro-lyase (3HAD4M6), EC 4.2.1.59
   4-methyl-3-hydroxy-hexanoyl-ACP => 4-methyl-trans-hex-2-enoyl-ACP + H2O  (cytosol)

64. 4-methyl-trans-hex-2-enoyl-ACPNAD+ oxidoreductase (A-specific) (EAR4M6x), EC 1.3.1.9
   4-methyl-trans-hex-2-enoyl-ACP + H+ + NADH => 4-methyl-hexanoyl-ACP + NAD+  (cytosol)
   Genes: EC970264_RS07025

65. 4-methyl-hexanoyl-ACPmalonyl-[acyl-carrier-protein] C-acyltransferase (decarboxylating) (3OAS4M6), EC 2.3.1.41
   4-methyl-hexanoyl-ACP + H+ + Malonyl-[acyl-carrier protein] => 6-methyl-3-oxo-octanoyl-ACP + acyl carrier protein + CO2  (cytosol)
   Genes: EC970264_RS08245 and EC970264_RS08265

66. 6-methyl-3-oxo-octanoyl-ACPNADP+ oxidoreductase (3OAR6M8), EC 1.1.1.100
   6-methyl-3-oxo-octanoyl-ACP + H+ + NADPH <=> 6-methyl-3-hydroxy-octanoyl-ACP + NADP+  (cytosol)
   Genes: EC970264_RS08255 or EC970264_RS12420

67. 6-methyl-3-hydroxy-octanoyl-ACP hydro-lyase (3HAD6M8), EC 4.2.1.59
   6-methyl-3-hydroxy-octanoyl-ACP => 6-methyl-trans-oct-2-enoyl-ACP + H2O  (cytosol)

68. 6-methyl-trans-oct-2-enoyl-ACPNAD+ oxidoreductase (A-specific) (EAR6M8x), EC 1.3.1.9
   6-methyl-trans-oct-2-enoyl-ACP + H+ + NADH => 6-methyl-octanoyl-ACP + NAD+  (cytosol)
   Genes: EC970264_RS07025

69. 6-methyl-octanoyl-ACPmalonyl-[acyl-carrier-protein] C-acyltransferase (decarboxylating) (3OAS6M8), EC 2.3.1.41
   6-methyl-octanoyl-ACP + H+ + Malonyl-[acyl-carrier protein] => 8-methyl-3-oxo-decanoyl-ACP + acyl carrier protein + CO2  (cytosol)
   Genes: EC970264_RS08265 and EC970264_RS08245

70. 8-methyl-3-oxo-decanoyl-ACPNADP+ oxidoreductase (3OAR8M10), EC 1.1.1.100
   8-methyl-3-oxo-decanoyl-ACP + H+ + NADPH <=> 8-methyl-3-hydroxy-decanoyl-ACP + NADP+  (cytosol)
   Genes: EC970264_RS12420 or EC970264_RS08255

71. 8-methyl-3-hydroxy-decanoyl-ACP hydro-lyase (3HAD8M10), EC 4.2.1.59
   8-methyl-3-hydroxy-decanoyl-ACP => 8-methyl-trans-dec-2-enoyl-ACP + H2O  (cytosol)

72. 8-methyl-trans-dec-2-enoyl-ACPNAD+ oxidoreductase (A-specific) (EAR8M10x), EC 1.3.1.9
   8-methyl-trans-dec-2-enoyl-ACP + H+ + NADH => 8-methyl-decanoyl-ACP + NAD+  (cytosol)
   Genes: EC970264_RS07025

73. 8-methyl-decanoyl-ACPmalonyl-[acyl-carrier-protein] C-acyltransferase (decarboxylating) (3OAS8M10), EC 2.3.1.41
   8-methyl-decanoyl-ACP + H+ + Malonyl-[acyl-carrier protein] => 10-methyl-3-oxo-dodecanoyl-ACP + acyl carrier protein + CO2  (cytosol)
   Genes: EC970264_RS08245 and EC970264_RS08265

74. 10-methyl-3-oxo-dodecanoyl-ACPNADP+ oxidoreductase (3OAR10M12), EC 1.1.1.100
   10-methyl-3-oxo-dodecanoyl-ACP + H+ + NADPH <=> 10-methyl-3-hydroxy-dodecanoyl-ACP + NADP+  (cytosol)
   Genes: EC970264_RS08255 or EC970264_RS12420

75. 10-methyl-3-hydroxy-dodecanoyl-ACP hydro-lyase (3HAD10M12), EC 4.2.1.59
   10-methyl-3-hydroxy-dodecanoyl-ACP => 10-methyl-trans-dodec-2-enoyl-ACP + H2O  (cytosol)

76. 10-methyl-trans-dodec-2-enoyl-ACPNAD+ oxidoreductase (A-specific) (EAR10M12x), EC 1.3.1.9
   10-methyl-trans-dodec-2-enoyl-ACP + H+ + NADH => 10-methyl-dodecanoyl-ACP + NAD+  (cytosol)
   Genes: EC970264_RS07025

77. 4-methyl-pentanoyl-ACPmalonyl-[acyl-carrier-protein] C-acyltransferase (decarboxylating) (3OAS4M5), EC 2.3.1.41
   4-methyl-pentanoyl-ACP + H+ + Malonyl-[acyl-carrier protein] => 6-methyl-3-oxo-heptanoyl-ACP + acyl carrier protein + CO2  (cytosol)
   Genes: EC970264_RS08245 and EC970264_RS08265

78. 6-methyl-3-oxo-heptanoyl-ACPNADP+ oxidoreductase (3OAR6M7), EC 1.1.1.100
   6-methyl-3-oxo-heptanoyl-ACP + H+ + NADPH <=> 6-methyl-3-hydroxy-heptanoyl-ACP + NADP+  (cytosol)
   Genes: EC970264_RS08255 or EC970264_RS12420

79. 3-oxoacyl-[acyl-carrier-protein] synthase (n-C6:0) (3OAS60), EC 2.3.1.41
   Butyryl-ACP (n-C4:0ACP) + H+ + Malonyl-[acyl-carrier protein] => 3-Oxohexanoyl-[acyl-carrier protein] + acyl carrier protein + CO2  (cytosol)
   Genes: (EC970264_RS08245 and EC970264_RS08265) or EC970264_RS01860

80. 3-oxoacyl-[acyl-carrier-protein] reductase (n-C6:0) (3OAR60), EC 1.1.1.100
   3-Oxohexanoyl-[acyl-carrier protein] + H+ + NADPH <=> (R)-3-Hydroxyhexanoyl-[acyl-carrier protein] + NADP+  (cytosol)
   Genes: EC970264_RS08255 or EC970264_RS12420

81. 3-hydroxyacyl-[acyl-carrier-protein] dehydratase (n-C6:0) (3HAD60), EC 4.2.1.59
   (R)-3-Hydroxyhexanoyl-[acyl-carrier protein] => H2O + trans-Hex-2-enoyl-[acyl-carrier protein]  (cytosol)

82. enoyl-[acyl-carrier-protein] reductase (NADH) (n-C6:0) (EAR60x), EC 1.3.1.9
   H+ + NADH + trans-Hex-2-enoyl-[acyl-carrier protein] => Hexanoyl-ACP (n-C6:0ACP) + NAD+  (cytosol)
   Genes: EC970264_RS07025

83. 3-oxoacyl-[acyl-carrier-protein] synthase (n-C8:0) (3OAS80), EC 2.3.1.41
   H+ + Hexanoyl-ACP (n-C6:0ACP) + Malonyl-[acyl-carrier protein] => 3-Oxooctanoyl-[acyl-carrier protein] + acyl carrier protein + CO2  (cytosol)
   Genes: (EC970264_RS08245 and EC970264_RS08265) or EC970264_RS01860

84. 3-oxoacyl-[acyl-carrier-protein] reductase (n-C8:0) (3OAR80), EC 1.1.1.100
   3-Oxooctanoyl-[acyl-carrier protein] + H+ + NADPH <=> (R)-3-Hydroxyoctanoyl-[acyl-carrier protein] + NADP+  (cytosol)
   Genes: EC970264_RS12420 or EC970264_RS08255

85. 3-hydroxyacyl-[acyl-carrier-protein] dehydratase (n-C8:0) (3HAD80), EC 4.2.1.59
   (R)-3-Hydroxyoctanoyl-[acyl-carrier protein] => H2O + trans-Oct-2-enoyl-[acyl-carrier protein]  (cytosol)

86. enoyl-[acyl-carrier-protein] reductase (NADH) (n-C8:0) (EAR80x), EC 1.3.1.9
   H+ + NADH + trans-Oct-2-enoyl-[acyl-carrier protein] => NAD+ + Octanoyl-ACP (n-C8:0ACP)  (cytosol)
   Genes: EC970264_RS07025

87. 6-methyl-heptanoyl-ACPmalonyl-[acyl-carrier-protein] C-acyltransferase (decarboxylating) (3OAS6M7), EC 2.3.1.41
   6-methyl-heptanoyl-ACP + H+ + Malonyl-[acyl-carrier protein] => 8-methyl-3-oxo-nonanoyl-ACP + acyl carrier protein + CO2  (cytosol)
   Genes: EC970264_RS08245 and EC970264_RS08265

88. 8-methyl-3-oxo-nonanoyl-ACPNADP+ oxidoreductase (3OAR8M9), EC 1.1.1.100
   8-methyl-3-oxo-nonanoyl-ACP + H+ + NADPH <=> 8-methyl-3-hydroxy-nonanoyl-ACP + NADP+  (cytosol)
   Genes: EC970264_RS12420 or EC970264_RS08255

89. 8-methyl-nonanoyl-ACPmalonyl-[acyl-carrier-protein] C-acyltransferase (decarboxylating) (3OAS8M9), EC 2.3.1.41
   8-methyl-nonanoyl-ACP + H+ + Malonyl-[acyl-carrier protein] => 10-methyl-3-oxo-undecanoyl-ACP + acyl carrier protein + CO2  (cytosol)
   Genes: EC970264_RS08265 and EC970264_RS08245

90. 10-methyl-3-oxo-undecanoyl-ACPNADP+ oxidoreductase (3OAR10M11), EC 1.1.1.100
   10-methyl-3-oxo-undecanoyl-ACP + H+ + NADPH <=> 10-methyl-3-hydroxy-undecanoyl-ACP + NADP+  (cytosol)
   Genes: EC970264_RS12420 or EC970264_RS08255

91. beta-ketoacyl-ACP synthase (KAS14), EC 2.3.1.41
   Acetyl-ACP + H+ + Malonyl-[acyl-carrier protein] => acyl carrier protein + Acetoacetyl-ACP + CO2  (cytosol)
   Genes: (EC970264_RS08245 and EC970264_RS08265) or EC970264_RS01860

92. 3-oxoacyl-[acyl-carrier-protein] reductase (n-C4:0) (3OAR40), EC 1.1.1.100
   Acetoacetyl-ACP + H+ + NADPH <=> (3R)-3-Hydroxyacyl-[acyl-carrier protein] + NADP+  (cytosol)
   Genes: EC970264_RS12420 or EC970264_RS08255

93. 3-hydroxyacyl-[acyl-carrier-protein] dehydratase (n-C4:0) (3HAD40), EC 4.2.1.59
   (3R)-3-Hydroxyacyl-[acyl-carrier protein] => But-2-enoyl-[acyl-carrier protein] + H2O  (cytosol)

94. enoyl-[acyl-carrier-protein] reductase (NADH) (n-C4:0) (EAR40x), EC 1.3.1.9
   But-2-enoyl-[acyl-carrier protein] + H+ + NADH => Butyryl-ACP (n-C4:0ACP) + NAD+  (cytosol)
   Genes: EC970264_RS07025

95. 12-methyl-trans-tridec-2-enoyl-ACPNAD+ oxidoreductase (A-specific) (EAR12M13x), EC 1.3.1.9
   12-methyl-trans-tridec-2-enoyl-ACP + H+ + NADH => 12-methyl-tridecanoyl-ACP + NAD+  (cytosol)
   Genes: EC970264_RS07025

96. 14-methyl-trans-pentadec-2-enoyl-ACPNAD+ oxidoreductase (A-specific) (EAR14M15x), EC 1.3.1.9
   14-methyl-trans-pentadec-2-enoyl-ACP + H+ + NADH => 14-methyl-pentadecanoyl-ACP + NAD+  (cytosol)
   Genes: EC970264_RS07025

97. 4-methyl-trans-pent-2-enoyl-ACPNAD+ oxidoreductase (A-specific) (EAR4M5x), EC 1.3.1.9
   4-methyl-trans-pent-2-enoyl-ACP + H+ + NADH => 4-methyl-pentanoyl-ACP + NAD+  (cytosol)
   Genes: EC970264_RS07025

98. 6-methyl-trans-hept-2-enoyl-ACPNAD+ oxidoreductase (A-specific) (EAR6M7x), EC 1.3.1.9
   6-methyl-trans-hept-2-enoyl-ACP + H+ + NADH => 6-methyl-heptanoyl-ACP + NAD+  (cytosol)
   Genes: EC970264_RS07025

99. 8-methyl-trans-non-2-enoyl-ACPNAD+ oxidoreductase (A-specific) (EAR8M9x), EC 1.3.1.9
   8-methyl-trans-non-2-enoyl-ACP + H+ + NADH => 8-methyl-nonanoyl-ACP + NAD+  (cytosol)
   Genes: EC970264_RS07025

100. 3-hydroxyacyl-CoA dehydratase (3-hydroxyisobutyryl-CoA) (ECOAH12), EC 4.2.1.17
   2-Methylprop-2-enoyl-CoA + H2O => (S)-3-Hydroxyisobutyryl-CoA  (cytosol)
   Genes: EC970264_RS14730 or EC970264_RS01775

101. 3-hydroxyacyl-CoA ((R)-3-hydroxybutanoyl-CoA) (ECOAH1R), EC 4.2.1.55
   (R)-3-hydroxybutanoyl-CoA(4-) <=> crotonoyl-CoA(4-) + H2O  (cytosol)
   Genes: EC970264_RS12430

102. 3-hydroxyacyl-CoA dehydratase (3-hydroxybutanoyl-CoA) (ECOAH1), EC 4.2.1.17
   (S)-3-hydroxybutanoyl-CoA(4-) <=> crotonoyl-CoA(4-) + H2O  (cytosol)
   Genes: EC970264_RS01775 or EC970264_RS14730

103. 2-Methylprop-2-enoyl-CoA (2-Methylbut-2-enoyl-CoA) (ECOAH9), EC 4.2.1.17
   2-methylcrotonoyl-CoA(4-) + H2O <=> (2S,3S)-3-hydroxy-2-methylbutanoyl-CoA(4-)  (cytosol)
   Genes: EC970264_RS01775 or EC970264_RS14730

104. 3-hydroxyacyl-CoA dehydrogenase (2-Methylacetoacetyl-CoA) (HACD9), EC 1.1.1.35
   (2S,3S)-3-hydroxy-2-methylbutanoyl-CoA(4-) + NAD+ <=> 2-methylacetoacetyl-CoA(4-) + H+ + NADH  (cytosol)
   Genes: (unknown gene and (EC970264_RS14730 or EC970264_RS01775)) or (EC970264_RS01775 or EC970264_RS14730)

105. Fatty-Acid- Coenzyme A Ligase (Tetradecanoate) (FACOAL140i), EC 6.2.1.3
   ATP + CoA + tetradecanoate (n-C14:0) => AMP + Diphosphate + Tetradecanoyl-CoA (n-C14:0CoA)  (cytosol)
   Genes: WP_032155551.1 or EC970264_RS04620

106. C160 Fatty Acid Activation (FACOAL160i), EC 6.2.1.3
   ATP + CoA + Hexadecanoate (n-C16:0) => AMP + Palmitoyl-CoA (n-C16:0CoA) + Diphosphate  (cytosol)
   Genes: WP_032155551.1 or EC970264_RS04620

107. Fatty-Acid- Coenzyme A Ligase (Hexadecenoate) (FACOAL161)
   ATP + CoA + Hexadecenoate (n-C16:1) <=> AMP + Hexadecenoyl-CoA (n-C16:1CoA) + Diphosphate  (cytosol)
   Genes: WP_032155551.1 or EC970264_RS04620

108. C180 Fatty Acid Activation (FACOAL180i), EC 6.2.1.3
   ATP + CoA + octadecanoate (n-C18:0) => AMP + Diphosphate + Stearoyl-CoA (n-C18:0CoA)  (cytosol)
   Genes: WP_032155551.1 or EC970264_RS04620

109. C181 Fatty Acid Activation (FACOAL181i), EC 6.2.1.3
   ATP + CoA + octadecenoate (n-C18:1) => AMP + Octadecenoyl-CoA (n-C18:1CoA) + Diphosphate  (cytosol)
   Genes: WP_032155551.1 or EC970264_RS04620

110. fatty-acid--CoA ligase (ANTEISO15) (FACOALAI15), EC 6.2.1.3
   ATP + CoA + Fatty acid (Anteiso-C15:0) <=> fa4coa,Anteiso-C15:0 CoA Anteisopentadecanoyl-CoA + AMP + Diphosphate  (cytosol)
   Genes: WP_032155551.1 or EC970264_RS04620

111. fatty-acid--CoA ligase (ANTEISO17) (FACOALAI17), EC 6.2.1.3
   ATP + CoA + Fatty acid (Anteiso-C17:0) <=> fa12coa,Anteiso-C17:0 CoA Anteisoheptadecanoyl-CoA + AMP + Diphosphate  (cytosol)
   Genes: WP_032155551.1 or EC970264_RS04620

112. fatty-acid--CoA ligase (ISO14) (FACOALI14), EC 6.2.1.3
   ATP + CoA + Fatty acid (Iso-C14:0) <=> AMP + fa1coa,Iso-C14:0 CoA Isotetradecanoyl-CoA + Diphosphate  (cytosol)
   Genes: WP_032155551.1 or EC970264_RS04620

113. fatty-acid--CoA ligase (ISO15) (FACOALI15), EC 6.2.1.3
   ATP + CoA + Fatty acid (Iso-C15:0) <=> AMP + fa3coa,Iso-C15:0 CoA Isopentadecanoyl-CoA + Diphosphate  (cytosol)
   Genes: EC970264_RS04620 or WP_032155551.1

114. fatty-acid--CoA ligase (ISO16) (FACOALI16), EC 6.2.1.3
   ATP + CoA + Fatty acid (iso-C16:0) <=> AMP + fa6coa,Iso-C16:0 CoA Isohexadecanoyl-CoA + Diphosphate  (cytosol)
   Genes: EC970264_RS04620 or WP_032155551.1

115. fatty-acid--CoA ligase (ISO17) (FACOALI17), EC 6.2.1.3
   ATP + CoA + Fatty acid (Iso-C17:0) <=> AMP + fa11coa, Iso-C17:0 CoA Isoheptadecanoyl-CoA + Diphosphate  (cytosol)
   Genes: EC970264_RS04620 or WP_032155551.1

116. 3-hydroxyacyl-CoA dehydrogenase (acetoacetyl-CoA) (HACD1), EC 1.1.1.35
   Acetoacetyl-CoA + H+ + NADH <=> (S)-3-hydroxybutanoyl-CoA(4-) + NAD+  (cytosol)
   Genes: (unknown gene and (EC970264_RS14730 or EC970264_RS01775)) or (EC970264_RS01775 or EC970264_RS14730)

117. 3-hydroxyacyl-CoA dehydrogenase (3-oxohexanoyl-CoA) (HACD2), EC 1.1.1.35
   3-Oxohexanoyl-CoA + H+ + NADH <=> (S)-3-Hydroxyhexanoyl-CoA + NAD+  (cytosol)
   Genes: (unknown gene and (EC970264_RS01775 or EC970264_RS14730)) or (EC970264_RS14730 or EC970264_RS01775)

118. 3-hydroxyacyl-CoA dehydrogenase (3-oxooctanoyl-CoA) (HACD3), EC 1.1.1.35
   3-Oxooctanoyl-CoA + H+ + NADH <=> (S)-3-Hydroxyoctanoyl-CoA + NAD+  (cytosol)
   Genes: ((EC970264_RS01775 or EC970264_RS14730) and unknown gene) or (EC970264_RS14730 or EC970264_RS01775)

119. 3-hydroxyacyl-CoA dehydratase (3-hydroxyoctanoyl-CoA) (ECOAH3), EC 4.2.1.17
   (S)-3-Hydroxyoctanoyl-CoA <=> H2O + trans-Oct-2-enoyl-CoA  (cytosol)
   Genes: EC970264_RS01775 or EC970264_RS14730

120. 3-hydroxyacyl-CoA dehydrogenase (3-oxodecanoyl-CoA) (HACD4), EC 1.1.1.35
   3-Oxodecanoyl-CoA + H+ + NADH <=> (S)-3-Hydroxydecanoyl-CoA + NAD+  (cytosol)
   Genes: ((EC970264_RS14730 or EC970264_RS01775) and unknown gene) or (EC970264_RS01775 or EC970264_RS14730)

121. 3-hydroxyacyl-CoA dehydratase (3-hydroxydecanoyl-CoA) (ECOAH4), EC 4.2.1.17
   (S)-3-Hydroxydecanoyl-CoA <=> trans-Dec-2-enoyl-CoA + H2O  (cytosol)
   Genes: EC970264_RS14730 or EC970264_RS01775

122. 3-hydroxyacyl-CoA dehydrogenase (3-oxododecanoyl-CoA) (HACD5), EC 1.1.1.35
   3-Oxododecanoyl-CoA + H+ + NADH <=> (S)-3-Hydroxydodecanoyl-CoA + NAD+  (cytosol)
   Genes: ((EC970264_RS14730 or EC970264_RS01775) and unknown gene) or (EC970264_RS14730 or EC970264_RS01775)

123. 3-hydroxyacyl-CoA dehydratase (3-hydroxydodecanoyl-CoA) (ECOAH5), EC 4.2.1.17
   (S)-3-Hydroxydodecanoyl-CoA <=> trans-Dodec-2-enoyl-CoA + H2O  (cytosol)
   Genes: EC970264_RS14730 or EC970264_RS01775

124. 3-hydroxyacyl-CoA dehydrogenase (3-oxotetradecanoyl-CoA) (HACD6), EC 1.1.1.35
   3-Oxotetradecanoyl-CoA + H+ + NADH <=> (S)-3-Hydroxytetradecanoyl-CoA + NAD+  (cytosol)
   Genes: (unknown gene and (EC970264_RS14730 or EC970264_RS01775)) or (EC970264_RS14730 or EC970264_RS01775)

125. 3-hydroxyacyl-CoA dehydratase (3-hydroxytetradecanoyl-CoA) (ECOAH6), EC 4.2.1.17
   (S)-3-Hydroxytetradecanoyl-CoA <=> H2O + trans-Tetradec-2-enoyl-CoA  (cytosol)
   Genes: EC970264_RS01775 or EC970264_RS14730

126. 3-hydroxyacyl-CoA dehydrogenase (3-oxohexadecanoyl-CoA) (HACD7), EC 1.1.1.35
   3-oxopalmitoyl-CoA(4-) + H+ + NADH <=> (S)-3-Hydroxyhexadecanoyl-CoA + NAD+  (cytosol)
   Genes: ((EC970264_RS01775 or EC970264_RS14730) and unknown gene) or (EC970264_RS14730 or EC970264_RS01775)

127. 3-hydroxyacyl-CoA dehydratase (3-hydroxyhexadecanoyl-CoA) (ECOAH7), EC 4.2.1.17
   (S)-3-Hydroxyhexadecanoyl-CoA <=> H2O + trans-Hexadec-2-enoyl-CoA  (cytosol)
   Genes: EC970264_RS01775 or EC970264_RS14730

128. 3-hydroxyadipyl-CoA dehydrogenase (NADH) (HADPCOADH3), EC 1.1.1.35
   (3S)-3-Hydroxyadipyl-CoA + NAD+ => H+ + NADH + 3-Oxoadipyl-CoA  (cytosol)
   Genes: ((EC970264_RS01775 or EC970264_RS14730) and unknown gene) or (EC970264_RS01775 or EC970264_RS14730)

129. Palmitoyl Coenzyme A Hydrolase (RE0578C)
   docosanoylcoa + H2O <=> CoA + Behenic acid + H+  (cytosol)
   Genes: EC970264_RS02680 or EC970264_RS22925

130. Palmitoyl Coenzyme A Hydrolase (RE0579C), EC 3.1.2.2
   H2O + tetracosanoyl-CoA (n-C24:0CoA) <=> CoA + H+ + lignocerate  (cytosol)
   Genes: EC970264_RS22925 or EC970264_RS02680

131. RE3237 (RE3237C)
   H2O + nervonyl coenzyme A <=> CoA + H+ + nervonate  (cytosol)
   Genes: EC970264_RS22925 or EC970264_RS02680

132. RE3238 (RE3238C)
   11-cis-eicosenoyl-CoA + H2O <=> Eicosenoic acid + CoA + H+  (cytosol)
   Genes: EC970264_RS02680 or EC970264_RS22925

133. RE3239 (RE3239C)
   cis-13-docosenoyl-CoA + H2O <=> CoA + docosenoic acid (C22:1) + H+  (cytosol)
   Genes: EC970264_RS22925 or EC970264_RS02680